AGORA 1.03 Fusobacterium periodonticum 1_1_41FAA: genome-scale metabolic model of Fusobacterium periodonticum 1_1_41FAA
AGORA reconstructs the metabolism of human gut microbes semi-automatically (Magnusdottir et al. 2017, PMID 27893703).

The model has 1015 reactions, 953 metabolites and 565 genes. Metabolites by compartment: cytosol 844, extracellular space 109.

Subsystems (reactions, genes):
- Exchange/demand reaction: 125, 108
- Glycerophospholipid metabolism: 121, 16
- Transport, extracellular: 117, 78
- Fatty acid synthesis: 102, 10
- Nucleotide interconversion: 47, 15
- Vitamin B12 metabolism: 32, 22
- Folate metabolism: 28, 14
- Valine, leucine, and isoleucine metabolism: 26, 18
- Glycolysis/gluconeogenesis: 24, 19
- Peptide metabolism: 18, 3
- Cell wall biosynthesis: 18, 15
- Biotin metabolism: 17, 7
- Lipopolysaccharide biosynthesis: 17, 23
- Butanoate metabolism: 16, 4
- Aminosugar metabolism: 15, 13
- NAD metabolism: 15, 9
- Pyruvate metabolism: 14, 18
- Methionine and cysteine metabolism: 14, 11
- Glycine, serine, alanine, and threonine metabolism: 14, 14
- Lysine metabolism: 13, 5
- Citric acid cycle: 13, 7
- Terpenoid backbone biosynthesis: 13, 9
- Purine synthesis: 11, 9
- Pyrimidine synthesis: 11, 15
- Purine catabolism: 10, 3
- Vitamin B2 metabolism: 10, 7
- Fatty acid oxidation: 9, 5
- CoA synthesis: 9, 8
- Phenylalanine metabolism: 9, 8
- Pentose phosphate pathway: 9, 8
- Alanine and aspartate metabolism: 8, 11
- Starch and sucrose metabolism: 8, 7
- Arginine and proline metabolism: 7, 10
- Thiamine metabolism: 7, 10
- Glyoxylate and dicarboxylate metabolism: 6, 1
- Tryptophan metabolism: 5, 4
- Reactions with no subsystem: 5, 9
- Heme synthesis: 5, 5
- Histidine metabolism: 5, 5
- Galactose metabolism: 5, 4
- Propanoate metabolism: 4, 5
- Vitamin B6 metabolism: 4, 3
- Pentose and glucuronate interconversions: 4, 5
- Nucleotide salvage pathway: 4, 5
- Glutamate metabolism: 4, 4
- Pyrimidine catabolism: 3, 3
- Cholesterol metabolism: 3, 2
- Others: 3, 2
- Miscellaneous: 2, 0
- Fructose and mannose metabolism: 2, 0
- Sulfur metabolism: 2, 2
- Urea cycle: 2, 1
- tRNA Charging: 2, 2
- Biosynthesis of siderophore group nonribosomal peptides: 2, 2
- Unassigned: 2, 1
- Tropane, piperidine and pyridine alkaloid biosynthesis: 1, 0
- Methane metabolism: 1, 0
- beta-Alanine metabolism: 1, 0
- Glutathione metabolism: 1, 3
- Nitrogen metabolism: 1, 0
- Tetrahydrobiopterin metabolism: 1, 1
- Inositol phosphate metabolism: 1, 1
- Chloroalkane and chloroalkene degradation: 1, 0
- Naphthalene degradation: 1, 1
- Oxidative phosphorylation: 1, 1
- Plant polysaccharide degradation: 1, 2
- Nucleotide sugar metabolism: 1, 1
- ROS detoxification: 1, 2
- Tyrosine metabolism: 1, 1

Biomass reaction biomass525: 0.0078094 acyl carrier protein + 0.092476 Peptidoglycan polymer (n subunits) + 0.50006 L-alanine + 0.0078094 S-Adenosyl-L-methionine + 0.28827 L-argininium(1+) + 0.23468 L-asparagine + 0.23468 L-aspartate(1-) + 40.1701 ATP + 0.0078094 calcium(2+) + 0.0078094 Chloride + 0.0078094 Coenzyme A + 0.0078094 Co2+ + 0.12988 CTP + 0.0078094 Cu2+ + 0.08898 L-cysteine + 0.011747 dATP + 0.011747 dCTP + 0.011747 dGTP + DNA replication + 0.011747 dTTP + 0.0078094 Flavin adenine dinucleotide oxidized + 0.0078094 Fe2+ + 0.0078094 Fe3+ + 0.25601 L-glutamine + 0.25601 L-glutamate(1-) + 0.5958 Glycine + 0.2091 GTP + 34.7965 Water + 0.092623 L-histidine + 0.28255 L-isoleucine + 0.0078094 potassium + 0.43866 L-leucine + 0.33355 L-lysinium(1+) + 0.14934 L-methionine + 0.0078094 magnesium + 0.0078094 Mn2+ + 0.0078094 Nicotinamide adenine dinucleotide + 0.0078094 Nicotinamide adenine dinucleotide phosphate + 0.18056 L-phenylalanine + 0.21543 L-proline + Protein biosynthesis + 0.0078094 Pyridoxal 5-phosphate + 0.0078094 Riboflavin + RNA transcription + 0.2097 L-serine + 0.0078094 sulfate + 0.24665 L-threonine + 0.055157 L-tryptophan + 0.13425 L-tyrosine + 0.092476 Undecaprenyl diphosphate + 0.14027 UTP + 0.4116 L-valine + 0.0078094 Zinc => 0.092476 Peptidoglycan polymer (n-1 subunits) + 40 ADP + 0.0078094 apoprotein + Produced biomass + 40 proton + 39.9922 hydrogenphosphate + 0.6024 Diphosphate